A KEGG organism pathway
Organism: Ectothiorhodospira haloalkaliphila (Prokaryotes > Bacteria > other Gammaproteobacteria > Ectothiorhodospira)
Genes are placed on KEGG's reference pathway by orthology. The organism may not use every step.
Only part of this genome's gene assignments is listed here. (part 1 of 2)

Reaction sequence 1:
Step 1: L-Glutamate => L-Glutamyl-tRNA(Glu). tRNA(Glu) + L-Glutamate + ATP <=> L-Glutamyl-tRNA(Glu) + Diphosphate + AMP (R05578, EC 6.1.1.17). Catalysed by glutamyl-tRNA synthetase: M911_11095.
Step 2: L-Glutamyl-tRNA(Glu) => (S)-4-Amino-5-oxopentanoate. L-Glutamyl-tRNA(Glu) + NADPH + H+ <=> (S)-4-Amino-5-oxopentanoate + tRNA(Glu) + NADP+ (R04109, EC 1.2.1.70). Catalysed by glutamyl-tRNA reductase: M911_03405.
Step 3: (S)-4-Amino-5-oxopentanoate => 5-Aminolevulinate. 5-Aminolevulinate <=> (S)-4-Amino-5-oxopentanoate (R02272, EC 5.4.3.8). Catalysed by glutamate-1-semialdehyde 2,1-aminomutase: M911_03535.
Step 4: 5-Aminolevulinate => Porphobilinogen. 2 5-Aminolevulinate <=> Porphobilinogen + 2 H2O (R00036, EC 4.2.1.24). Catalysed by porphobilinogen synthase: M911_00210.
Step 5: Porphobilinogen => Hydroxymethylbilane. 4 Porphobilinogen + H2O <=> Hydroxymethylbilane + 4 Ammonia (R00084, EC 2.5.1.61). Catalysed by hydroxymethylbilane synthase: M911_00165.
Step 6: Hydroxymethylbilane => Uroporphyrinogen III. Hydroxymethylbilane <=> Uroporphyrinogen III + H2O (R03165, EC 4.2.1.75). Catalysed by uroporphyrinogen-III synthase: M911_00160.
Step 7: Uroporphyrinogen III => Coproporphyrinogen III. Uroporphyrinogen III <=> Coproporphyrinogen III + 4 CO2 (R03197, EC 4.1.1.37). Catalysed by uroporphyrinogen decarboxylase: M911_15540.
Step 8: Coproporphyrinogen III => Protoporphyrinogen IX. Coproporphyrinogen III + Oxygen <=> Protoporphyrinogen IX + 2 CO2 + 2 H2O (R03220, EC 1.3.3.3). Catalysed by coproporphyrinogen III oxidase: M911_01075. Alternatively: Coproporphyrinogen III + 2 S-Adenosyl-L-methionine <=> Protoporphyrinogen IX + 2 CO2 + 2 L-Methionine + 2 5'-Deoxyadenosine (R06895, EC 1.3.98.3). Catalysed by oxygen-independent coproporphyrinogen III oxidase: M911_05900.
Step 9: Protoporphyrinogen IX => Protoporphyrin. Protoporphyrinogen IX + 3 Oxygen <=> Protoporphyrin + 3 Hydrogen peroxide (R03222, EC 1.3.3.4). Catalysed by protoporphyrinogen/coproporphyrinogen III oxidase: M911_03075.
Step 10: Protoporphyrin => Heme. Protoporphyrin + Fe2+ <=> Heme + 2 H+ (R00310, EC 4.98.1.1). Catalysed by protoporphyrin/coproporphyrin ferrochelatase: hemH (M911_09215).

Reaction sequence 2:
Step 1: Malonyl-[acyl-carrier protein] => Malonyl-[acp] methyl ester. S-Adenosyl-L-methionine + Malonyl-[acyl-carrier protein] <=> S-Adenosyl-L-homocysteine + Malonyl-[acp] methyl ester (R09543, EC 2.1.1.197). Catalysed by malonyl-CoA O-methyltransferase: M911_15510.
Step 2: Malonyl-[acp] methyl ester => 3-Ketoglutaryl-[acp] methyl ester. Malonyl-[acp] methyl ester + Malonyl-[acyl-carrier protein] <=> 3-Ketoglutaryl-[acp] methyl ester + CO2 + Acyl-carrier protein (R10115, EC 2.3.1.179). Catalysed by 3-oxoacyl-[acyl-carrier-protein] synthase II: M911_09000.
Step 3: 3-Ketoglutaryl-[acp] methyl ester => 3-Hydroxyglutaryl-[acp] methyl ester. 3-Ketoglutaryl-[acp] methyl ester + NADPH + H+ <=> 3-Hydroxyglutaryl-[acp] methyl ester + NADP+ (R10116, EC 1.1.1.100). Catalysed by 3-oxoacyl-[acyl-carrier protein] reductase: M911_09010.
Step 4: 3-Hydroxyglutaryl-[acp] methyl ester => Enoylglutaryl-[acp] methyl ester. 3-Hydroxyglutaryl-[acp] methyl ester <=> Enoylglutaryl-[acp] methyl ester + H2O (R10117, EC 4.2.1.59). Catalysed by 3-hydroxyacyl-[acyl-carrier-protein] dehydratase: M911_05380.
Step 5: Enoylglutaryl-[acp] methyl ester => Glutaryl-[acp] methyl ester. Enoylglutaryl-[acp] methyl ester + NADPH + H+ <=> Glutaryl-[acp] methyl ester + NADP+ (R10118, EC 1.3.1.10). Catalysed by enoyl-[acyl-carrier protein] reductase I: M911_04345, M911_07300.
Step 6: Glutaryl-[acp] methyl ester => 3-Ketopimeloyl-[acp] methyl ester. Glutaryl-[acp] methyl ester + Malonyl-[acyl-carrier protein] <=> 3-Ketopimeloyl-[acp] methyl ester + CO2 + Acyl-carrier protein (R10119, EC 2.3.1.179). Catalysed by 3-oxoacyl-[acyl-carrier-protein] synthase II: M911_09000.
Step 7: 3-Ketopimeloyl-[acp] methyl ester => 3-Hydroxypimeloyl-[acp] methyl ester. 3-Ketopimeloyl-[acp] methyl ester + NADPH + H+ <=> 3-Hydroxypimeloyl-[acp] methyl ester + NADP+ (R10120, EC 1.1.1.100). Catalysed by 3-oxoacyl-[acyl-carrier protein] reductase: M911_09010.
Step 8: 3-Hydroxypimeloyl-[acp] methyl ester => Enoylpimeloyl-[acp] methyl ester. 3-Hydroxypimeloyl-[acp] methyl ester <=> Enoylpimeloyl-[acp] methyl ester + H2O (R10121, EC 4.2.1.59). Catalysed by 3-hydroxyacyl-[acyl-carrier-protein] dehydratase: M911_05380.
Step 9: Enoylpimeloyl-[acp] methyl ester => Pimeloyl-[acyl-carrier protein] methyl ester. Enoylpimeloyl-[acp] methyl ester + NADPH + H+ <=> Pimeloyl-[acyl-carrier protein] methyl ester + NADP+ (R10122, EC 1.3.1.10). Catalysed by enoyl-[acyl-carrier protein] reductase I: M911_04345, M911_07300.
Step 10: Pimeloyl-[acyl-carrier protein] methyl ester => Pimeloyl-[acyl-carrier protein]. Pimeloyl-[acyl-carrier protein] methyl ester + H2O <=> Pimeloyl-[acyl-carrier protein] + Methanol (R09725, EC 3.1.1.85). Catalysed by pimeloyl-[acyl-carrier protein] methyl ester esterase: M911_15515.

Reaction sequence 3:
Step 1: GTP => 2,5-Diamino-6-(5-phospho-D-ribosylamino)pyrimidin-4(3H)-one. GTP + 4 H2O <=> Formate + 2,5-Diamino-6-(5-phospho-D-ribosylamino)pyrimidin-4(3H)-one + 2 Orthophosphate (R00425, EC 3.5.4.25). Catalysed by 3,4-dihydroxy 2-butanone 4-phosphate synthase / GTP cyclohydrolase II: M911_08525.
Step 2: 2,5-Diamino-6-(5-phospho-D-ribosylamino)pyrimidin-4(3H)-one => 5-Amino-6-(5'-phosphoribosylamino)uracil. 2,5-Diamino-6-(5-phospho-D-ribosylamino)pyrimidin-4(3H)-one + H2O <=> 5-Amino-6-(5'-phosphoribosylamino)uracil + Ammonia (R03459, EC 3.5.4.26). Catalysed by diaminohydroxyphosphoribosylaminopyrimidine deaminase / 5-amino-6-(5-phosphoribosylamino)uracil reductase: M911_08540.
Step 3: 5-Amino-6-(5'-phosphoribosylamino)uracil => 5-Amino-6-(5'-phospho-D-ribitylamino)uracil. 5-Amino-6-(5'-phospho-D-ribitylamino)uracil + NADP+ <=> 5-Amino-6-(5'-phosphoribosylamino)uracil + NADPH + H+ (R03458, EC 1.1.1.193). Catalysed by diaminohydroxyphosphoribosylaminopyrimidine deaminase / 5-amino-6-(5-phosphoribosylamino)uracil reductase: M911_08540.
Step 4: 5-Amino-6-(5'-phospho-D-ribitylamino)uracil => 5-Amino-6-(1-D-ribitylamino)uracil. 5-Amino-6-(5'-phospho-D-ribitylamino)uracil + H2O <=> 5-Amino-6-(1-D-ribitylamino)uracil + Orthophosphate (R07280, EC 3.1.3.104). Catalysed by FMN hydrolase / 5-amino-6-(5-phospho-D-ribitylamino)uracil phosphatase: M911_07055.
Step 5: New starting compound: D-Ribulose 5-phosphate => L-3,4-Dihydroxybutan-2-one 4-phosphate. D-Ribulose 5-phosphate <=> L-3,4-Dihydroxybutan-2-one 4-phosphate + Formate (R07281, EC 4.1.99.12). Catalysed by 3,4-dihydroxy 2-butanone 4-phosphate synthase / GTP cyclohydrolase II: M911_08525.
Step 6: 5-Amino-6-(1-D-ribitylamino)uracil + L-3,4-Dihydroxybutan-2-one 4-phosphate => 6,7-Dimethyl-8-(D-ribityl)lumazine. 5-Amino-6-(1-D-ribitylamino)uracil + L-3,4-Dihydroxybutan-2-one 4-phosphate <=> 6,7-Dimethyl-8-(D-ribityl)lumazine + 2 H2O + Orthophosphate (R04457, EC 2.5.1.78). Catalysed by 6,7-dimethyl-8-ribityllumazine synthase: ribH (M911_08520).
Step 7: 6,7-Dimethyl-8-(D-ribityl)lumazine => Riboflavin. 2 6,7-Dimethyl-8-(D-ribityl)lumazine <=> Riboflavin + 5-Amino-6-(1-D-ribitylamino)uracil (R00066, EC 2.5.1.9). Catalysed by riboflavin synthase: M911_08535.
Step 8: Riboflavin => FMN. ATP + Riboflavin <=> ADP + FMN (R00549, EC 2.7.1.26). Catalysed by riboflavin kinase / FMN adenylyltransferase: M911_16295.
Step 9: FMN => FAD. ATP + FMN <=> Diphosphate + FAD (R00161, EC 2.7.7.2). Catalysed by riboflavin kinase / FMN adenylyltransferase: M911_16295.

Reaction sequence 4 (genes listed for only part of it):
Step 1: GTP => Formamidopyrimidine nucleoside triphosphate. GTP + H2O <=> Formamidopyrimidine nucleoside triphosphate (R00428, EC 3.5.4.16). Catalysed by GTP cyclohydrolase IA: M911_06535; GTP cyclohydrolase IB: M911_03190.
Step 2: Formamidopyrimidine nucleoside triphosphate => 2,5-Diaminopyrimidine nucleoside triphosphate. Formamidopyrimidine nucleoside triphosphate + H2O <=> 2,5-Diaminopyrimidine nucleoside triphosphate + Formate (R05046, EC 3.5.4.16). Catalysed by GTP cyclohydrolase IA: M911_06535; GTP cyclohydrolase IB: M911_03190.
Step 3: 2,5-Diaminopyrimidine nucleoside triphosphate <=> 2,5-Diamino-6-(5'-triphosphoryl-3',4'-trihydroxy-2'-oxopentyl)-amino-4-oxopyrimidine (R05048, EC 3.5.4.16). Catalysed by GTP cyclohydrolase IA: M911_06535; GTP cyclohydrolase IB: M911_03190.
Step 4: 2,5-Diamino-6-(5'-triphosphoryl-3',4'-trihydroxy-2'-oxopentyl)-amino-4-oxopyrimidine => 7,8-Dihydroneopterin 3'-triphosphate. 7,8-Dihydroneopterin 3'-triphosphate + H2O <=> 2,5-Diamino-6-(5'-triphosphoryl-3',4'-trihydroxy-2'-oxopentyl)-amino-4-oxopyrimidine (R04639, EC 3.5.4.16). Catalysed by GTP cyclohydrolase IA: M911_06535; GTP cyclohydrolase IB: M911_03190.
Step 5: 7,8-Dihydroneopterin 3'-triphosphate => Dihydroneopterin phosphate. 7,8-Dihydroneopterin 3'-triphosphate + H2O <=> Dihydroneopterin phosphate + Diphosphate (R04638, EC 3.6.1.67). Catalysed by dihydroneopterin triphosphate diphosphatase: M911_02960.
Step 6: Dihydroneopterin phosphate => 7,8-Dihydroneopterin. Reaction R04621.
  Alternative to steps 5-6: 7,8-Dihydroneopterin 3'-triphosphate => 7,8-Dihydroneopterin. 7,8-Dihydroneopterin 3'-triphosphate + 3 H2O <=> 7,8-Dihydroneopterin + 3 Orthophosphate (R04620, EC 3.1.3.1). Catalysed by alkaline phosphatase: M911_13305.
Step 7: 7,8-Dihydroneopterin => 6-(Hydroxymethyl)-7,8-dihydropterin. 7,8-Dihydroneopterin <=> Glycolaldehyde + 6-(Hydroxymethyl)-7,8-dihydropterin (R03504, EC 4.1.2.25). Catalysed by 7,8-dihydroneopterin aldolase/epimerase/oxygenase: M911_02915.
Step 8: 6-(Hydroxymethyl)-7,8-dihydropterin => 6-Hydroxymethyl-7,8-dihydropterin diphosphate. ATP + 6-(Hydroxymethyl)-7,8-dihydropterin <=> AMP + 6-Hydroxymethyl-7,8-dihydropterin diphosphate (R03503, EC 2.7.6.3). Catalysed by 2-amino-4-hydroxy-6-hydroxymethyldihydropteridine diphosphokinase: M911_02920, M911_03635.
Step 9: From the product of step 7: 6-(Hydroxymethyl)-7,8-dihydropterin => Dihydropteroate. 6-(Hydroxymethyl)-7,8-dihydropterin + 4-Aminobenzoate <=> Dihydropteroate + H2O (R03066, EC 2.5.1.15). Catalysed by dihydropteroate synthase: folP (M911_04500).
Step 10: From the product of step 8: 6-Hydroxymethyl-7,8-dihydropterin diphosphate => Dihydropteroate. 6-Hydroxymethyl-7,8-dihydropterin diphosphate + 4-Aminobenzoate <=> Diphosphate + Dihydropteroate (R03067, EC 2.5.1.15). Catalysed by dihydropteroate synthase: folP.
Step 11: Dihydropteroate => Dihydrofolate. ATP + Dihydropteroate + L-Glutamate <=> ADP + Orthophosphate + Dihydrofolate (R02237, EC 6.3.2.12, 6.3.2.17). Catalysed by dihydrofolate synthase / folylpolyglutamate synthase: M911_05975.
Step 12: Dihydrofolate <=> Tetrahydrofolate. Tetrahydrofolate + NAD+ <=> Dihydrofolate + NADH + H+ (R00936, EC 1.5.1.3). Catalysed by dihydrofolate reductase: M911_13660. Alternatively: Tetrahydrofolate + NADP+ <=> Dihydrofolate + NADPH + H+ (R00939, EC 1.5.1.3). Catalysed by dihydrofolate reductase: M911_13660.

Reaction sequence 5 (genes listed for only part of it):
Step 1: Chorismate <=> 4-Hydroxybenzoate. 4-Hydroxybenzoate + Pyruvate <=> Chorismate (R01302, EC 4.1.3.40). Catalysed by chorismate lyase / 3-hydroxybenzoate synthase: M911_02890.
Step 2: 4-Hydroxybenzoate + all-trans-Polyprenyl diphosphate => 4-Hydroxy-3-polyprenylbenzoate. all-trans-Polyprenyl diphosphate + 4-Hydroxybenzoate <=> 4-Hydroxy-3-polyprenylbenzoate + Diphosphate (R05000, EC 2.5.1.39). Catalysed by 4-hydroxybenzoate polyprenyltransferase: ubiA (M911_00695).
Step 3: 4-Hydroxy-3-polyprenylbenzoate => 2-Polyprenylphenol. 2-Polyprenylphenol + CO2 <=> 4-Hydroxy-3-polyprenylbenzoate (R04985, EC 4.1.1.98). Catalysed by 4-hydroxy-3-polyprenylbenzoate decarboxylase: M911_00115; flavin prenyltransferase: M911_03515.
Step 4: 2-Polyprenylphenol => 2-Polyprenyl-6-hydroxyphenol. 2-Polyprenylphenol + NADPH + H+ + Oxygen <=> 2-Polyprenyl-6-hydroxyphenol + NADP+ + H2O (R08768, EC 1.14.13.240). Catalysed by 2-polyprenylphenol 6-hydroxylase: M911_13735.
Step 5: 2-Polyprenyl-6-hydroxyphenol => 2-Polyprenyl-6-methoxyphenol. 2-Polyprenyl-6-hydroxyphenol + S-Adenosyl-L-methionine <=> 2-Polyprenyl-6-methoxyphenol + S-Adenosyl-L-homocysteine (R08769, EC 2.1.1.222). Catalysed by 2-polyprenyl-6-hydroxyphenyl methylase / 3-demethylubiquinone-9 3-methyltransferase: M911_08280, M911_09650.
Step 6: 2-Polyprenyl-6-methoxyphenol => 2-Methoxy-6-all-trans-polyprenyl-1,4-benzoquinol. Reaction R12658.
Step 7: 2-Methoxy-6-all-trans-polyprenyl-1,4-benzoquinol => 5-Methoxy-2-methyl-3-(all-trans-polyprenyl)benzene-1,4-diol. S-Adenosyl-L-methionine + 2-Methoxy-6-all-trans-polyprenyl-1,4-benzoquinol <=> S-Adenosyl-L-homocysteine + 5-Methoxy-2-methyl-3-(all-trans-polyprenyl)benzene-1,4-diol (R09737, EC 2.1.1.201). Catalysed by demethylmenaquinone methyltransferase / 2-methoxy-6-polyprenyl-1,4-benzoquinol methylase: ubiE (M911_00480), M911_03080.
Step 8: 5-Methoxy-2-methyl-3-(all-trans-polyprenyl)benzene-1,4-diol => 3-Demethylubiquinol. 5-Methoxy-2-methyl-3-(all-trans-polyprenyl)benzene-1,4-diol + Reduced acceptor + Oxygen <=> 3-Demethylubiquinol + Acceptor + H2O (R12067, EC 1.14.99.60). Catalysed by 3-demethoxyubiquinol 3-hydroxylase: M911_01550.
Step 9: 3-Demethylubiquinol => Ubiquinol. S-Adenosyl-L-methionine + 3-Demethylubiquinol <=> S-Adenosyl-L-homocysteine + Ubiquinol (R12657, EC 2.1.1.64). Catalysed by 2-polyprenyl-6-hydroxyphenyl methylase / 3-demethylubiquinone-9 3-methyltransferase: M911_08280, M911_09650.

Reaction sequence 6:
Step 1: L-Glutamyl-tRNA(Glu) => (S)-4-Amino-5-oxopentanoate. Reaction R04109 (M911_03405), as in step 2 of reaction sequence 1.
Step 2: (S)-4-Amino-5-oxopentanoate => 5-Aminolevulinate. Reaction R02272 (M911_03535), as in step 3 of reaction sequence 1.
Step 3: 5-Aminolevulinate => Porphobilinogen. Reaction R00036 (M911_00210), as in step 4 of reaction sequence 1.
Step 4: Porphobilinogen => Hydroxymethylbilane. Reaction R00084 (M911_00165), as in step 5 of reaction sequence 1.
Step 5: Hydroxymethylbilane => Uroporphyrinogen III. Reaction R03165 (M911_00160), as in step 6 of reaction sequence 1.
Step 6: Uroporphyrinogen III => Precorrin 2. 2 S-Adenosyl-L-methionine + Uroporphyrinogen III <=> 2 S-Adenosyl-L-homocysteine + Precorrin 2 (R03194, EC 2.1.1.107). Catalysed by uroporphyrin-III C-methyltransferase / precorrin-2 dehydrogenase / sirohydrochlorin ferrochelatase: M911_06480; uroporphyrin-III C-methyltransferase: M911_00250; uroporphyrin-III C-methyltransferase: M911_00155.
Step 7: Precorrin 2 => Sirohydrochlorin. Precorrin 2 + NAD+ <=> Sirohydrochlorin + NADH + H+ (R03947, EC 1.3.1.76). Catalysed by uroporphyrin-III C-methyltransferase / precorrin-2 dehydrogenase / sirohydrochlorin ferrochelatase: M911_06480.
Step 8: Sirohydrochlorin => Siroheme. Siroheme + 2 H+ <=> Fe2+ + Sirohydrochlorin (R02864, EC 4.99.1.4). Catalysed by uroporphyrin-III C-methyltransferase / precorrin-2 dehydrogenase / sirohydrochlorin ferrochelatase: M911_06480.

Reaction sequence 7:
Step 1: UMP <=> UDP. ATP + UMP <=> ADP + UDP (R00158, EC 2.7.4.22). Catalysed by uridylate kinase: M911_05330.
Step 2: UDP <=> UTP. ATP + UDP <=> ADP + UTP (R00156, EC 2.7.4.6). Catalysed by nucleoside-diphosphate kinase: M911_10775.
Step 3: UTP => CTP. ATP + UTP + Ammonia <=> ADP + Orthophosphate + CTP (R00571, EC 6.3.4.2). Catalysed by CTP synthase: M911_05590. Alternatively: ATP + UTP + L-Glutamine + H2O <=> ADP + Orthophosphate + CTP + L-Glutamate (R00573, EC 6.3.4.2). Catalysed by CTP synthase: M911_05590.
Step 4: CTP <=> CDP. ATP + CDP <=> ADP + CTP (R00570, EC 2.7.4.6). Catalysed by nucleoside-diphosphate kinase: M911_10775.

Reaction sequence 8:
Step 1: Pantothenate => D-4'-Phosphopantothenate. ATP + Pantothenate <=> ADP + D-4'-Phosphopantothenate (R03018, EC 2.7.1.33). Catalysed by type III pantothenate kinase: M911_15155.
Step 2: D-4'-Phosphopantothenate => (R)-4'-Phosphopantothenoyl-L-cysteine. CTP + D-4'-Phosphopantothenate + L-Cysteine <=> CMP + Diphosphate + (R)-4'-Phosphopantothenoyl-L-cysteine (R04231, EC 6.3.2.5). Catalysed by phosphopantothenoylcysteine decarboxylase / phosphopantothenate---cysteine ligase: M911_00615.
Step 3: (R)-4'-Phosphopantothenoyl-L-cysteine => Pantetheine 4'-phosphate. (R)-4'-Phosphopantothenoyl-L-cysteine <=> Pantetheine 4'-phosphate + CO2 (R03269, EC 4.1.1.36). Catalysed by phosphopantothenoylcysteine decarboxylase / phosphopantothenate---cysteine ligase: M911_00615.
Step 4: Pantetheine 4'-phosphate => Dephospho-CoA. ATP + Pantetheine 4'-phosphate <=> Diphosphate + Dephospho-CoA (R03035, EC 2.7.7.3). Catalysed by pantetheine-phosphate adenylyltransferase: M911_02875.
Step 5: Dephospho-CoA => CoA. ATP + Dephospho-CoA <=> ADP + CoA (R00130, EC 2.7.1.24). Catalysed by dephospho-CoA kinase: coaE (M911_02770).

Reaction sequence 9:
Step 1: Pimeloyl-[acyl-carrier protein] => 8-Amino-7-oxononanoate. Pimeloyl-[acyl-carrier protein] + L-Alanine <=> 8-Amino-7-oxononanoate + Acyl-carrier protein + CO2 (R10124, EC 2.3.1.47). Catalysed by 8-amino-7-oxononanoate synthase: M911_00715.
Step 2: New starting compound: Pimeloyl-CoA => 8-Amino-7-oxononanoate. Pimeloyl-CoA + L-Alanine <=> 8-Amino-7-oxononanoate + CoA + CO2 (R03210, EC 2.3.1.47). Catalysed by 8-amino-7-oxononanoate synthase: M911_00715.
Step 3: 8-Amino-7-oxononanoate => 7,8-Diaminononanoate. S-Adenosyl-L-methionine + 8-Amino-7-oxononanoate <=> S-Adenosyl-4-methylthio-2-oxobutanoate + 7,8-Diaminononanoate (R03231, EC 2.6.1.62). Catalysed by adenosylmethionine---8-amino-7-oxononanoate aminotransferase: M911_08950.
Step 4: 7,8-Diaminononanoate => Dethiobiotin. ATP + 7,8-Diaminononanoate + CO2 <=> ADP + Orthophosphate + Dethiobiotin (R03182, EC 6.3.3.3). Catalysed by dethiobiotin synthetase: M911_14730.
Step 5: Dethiobiotin => Biotin. Dethiobiotin + Sulfur donor + 2 S-Adenosyl-L-methionine + 2 e- + 2 H+ <=> Biotin + 2 L-Methionine + 2 5'-Deoxyadenosine (R01078, EC 2.8.1.6). Catalysed by biotin synthase: M911_00710.

Reaction sequence 10:
Step 1: GTP => (8S)-3',8-Cyclo-7,8-dihydroguanosine 5'-triphosphate. GTP + S-Adenosyl-L-methionine + Reduced acceptor <=> (8S)-3',8-Cyclo-7,8-dihydroguanosine 5'-triphosphate + 5'-Deoxyadenosine + L-Methionine + Acceptor (R09394, EC 4.1.99.22). Catalysed by GTP 3',8-cyclase: M911_09730.
Step 2: (8S)-3',8-Cyclo-7,8-dihydroguanosine 5'-triphosphate => Precursor Z. (8S)-3',8-Cyclo-7,8-dihydroguanosine 5'-triphosphate + H2O <=> Precursor Z + Diphosphate (R11372, EC 4.6.1.17). Catalysed by cyclic pyranopterin monophosphate synthase: moaC (M911_15200).
Step 3: Precursor Z => Molybdopterin. Precursor Z + 2 Thiocarboxy-[sulfur-carrier protein] <=> Molybdopterin + 2 Sulfur-carrier protein (R09395, EC 2.8.1.12). Catalysed by molybdopterin synthase catalytic subunit: M911_15210.
Step 4: Molybdopterin => Adenylated molybdopterin. ATP + Molybdopterin <=> Diphosphate + Adenylated molybdopterin (R09726, EC 2.7.7.75). Catalysed by molybdopterin adenylyltransferase: M911_10175.
Step 5: Adenylated molybdopterin => Molybdoenzyme molybdenum cofactor. Adenylated molybdopterin + Molybdate <=> Molybdoenzyme molybdenum cofactor + AMP + H2O (R09735, EC 2.10.1.1). Catalysed by molybdopterin molybdotransferase: M911_09735.

Reaction sequence 11:
Step 1: IMP => N6-(1,2-Dicarboxyethyl)-AMP. GTP + IMP + L-Aspartate <=> GDP + Orthophosphate + N6-(1,2-Dicarboxyethyl)-AMP (R01135, EC 6.3.4.4). Catalysed by adenylosuccinate synthase: M911_03755.
Step 2: N6-(1,2-Dicarboxyethyl)-AMP => AMP. N6-(1,2-Dicarboxyethyl)-AMP <=> Fumarate + AMP (R01083, EC 4.3.2.2). Catalysed by adenylosuccinate lyase: M911_09085.
Step 3: AMP => ADP. ATP + AMP <=> 2 ADP (R00127, EC 2.7.4.3). Catalysed by adenylate kinase: M911_03340.
Step 4: ADP => ATP. ATP + NDP <=> ADP + Nucleoside triphosphate (R00331, EC 2.7.4.6). Catalysed by nucleoside-diphosphate kinase: M911_10775.

Reaction sequence 12:
Step 1: Octanoyl-[acp] => [Lipoyl-carrier protein E2]-N6-octanoyl-L-lysine. Octanoyl-[acp] + Lipoyl-carrier protein E2 <=> [Lipoyl-carrier protein E2]-N6-octanoyl-L-lysine + Acyl-carrier protein (R12427, EC 2.3.1.181). Catalysed by lipoyl(octanoyl) transferase: M911_03385.
Step 2: [Lipoyl-carrier protein E2]-N6-octanoyl-L-lysine => Enzyme N6-(dihydrolipoyl)lysine. [Lipoyl-carrier protein E2]-N6-octanoyl-L-lysine + [Fe-S] cluster scaffold protein carrying a [4Fe-4S]2+ cluster + 2 S-Adenosyl-L-methionine + 2 Reduced [2Fe-2S] ferredoxin + 8 H+ <=> Enzyme N6-(dihydrolipoyl)lysine + [Fe-S] cluster scaffold protein + 2 Hydrogen sulfide + 4 Fe2+ + 2 L-Methionine + 2 5'-Deoxyadenosine + 2 Oxidized [2Fe-2S] ferredoxin (R12423, EC 2.8.1.8). Catalysed by lipoyl synthase: M911_01920.
Step 3: From the substrate of step 1: Octanoyl-[acp] => [Glycine cleavage system H]-N6-octanoyl-L-lysine. Octanoyl-[acp] + Glycine cleavage system H <=> [Glycine cleavage system H]-N6-octanoyl-L-lysine + Acyl-carrier protein (R12428, EC 2.3.1.181). Catalysed by lipoyl(octanoyl) transferase: M911_03385.
Step 4: [Glycine cleavage system H]-N6-octanoyl-L-lysine => Dihydrolipoylprotein. [Glycine cleavage system H]-N6-octanoyl-L-lysine + [Fe-S] cluster scaffold protein carrying a [4Fe-4S]2+ cluster + 2 S-Adenosyl-L-methionine + 2 Reduced [2Fe-2S] ferredoxin + 8 H+ <=> Dihydrolipoylprotein + [Fe-S] cluster scaffold protein + 2 Hydrogen sulfide + 4 Fe2+ + 2 L-Methionine + 2 5'-Deoxyadenosine + 2 Oxidized [2Fe-2S] ferredoxin (R12424, EC 2.8.1.8). Catalysed by lipoyl synthase: M911_01920.

Reaction sequence 13:
Step 1: L-Glutamate => gamma-L-Glutamyl-L-cysteine. ATP + L-Glutamate + L-Cysteine <=> ADP + Orthophosphate + gamma-L-Glutamyl-L-cysteine (R00894, EC 6.3.2.2). Catalysed by glutamate---cysteine ligase: M911_07460.
Step 2: gamma-L-Glutamyl-L-cysteine => Glutathione. ATP + gamma-L-Glutamyl-L-cysteine + Glycine <=> ADP + Orthophosphate + Glutathione (R00497, EC 6.3.2.3). Catalysed by glutathione synthase: M911_15000.

Reaction sequence 14 (genes listed for only part of it):
Step 1: Uroporphyrinogen III => Precorrin 2. Reaction R03194 (M911_06480, M911_00250, M911_00155), as in step 6 of reaction sequence 6.
Step 2: Precorrin 2 => Sirohydrochlorin. Reaction R03947 (M911_06480), as in step 7 of reaction sequence 6.
Step 3: Sirohydrochlorin => Cobalt-sirohydrochlorin. Reaction R05807.
Step 4: Cobalt-sirohydrochlorin => Cobalt-factor III. Cobalt-sirohydrochlorin + S-Adenosyl-L-methionine <=> Cobalt-factor III + S-Adenosyl-L-homocysteine (R05808, EC 2.1.1.151). Catalysed by precorrin-2/cobalt-factor-2 C20-methyltransferase: M911_00290.
Step 5: Cobalt-factor III => Cobalt-precorrin 4. S-Adenosyl-L-methionine + Cobalt-factor III + Reduced acceptor <=> S-Adenosyl-L-homocysteine + Cobalt-precorrin 4 + Acceptor (R11580, EC 2.1.1.272). Catalysed by precorrin-3B C17-methyltransferase / cobalt-factor III methyltransferase: M911_00285.
Step 6: Cobalt-precorrin 4 => Cobalt-precorrin 5A. Reaction R05810.
Step 7: Cobalt-precorrin 5A => Cobalt-precorrin 5B. Cobalt-precorrin 5A + H2O <=> Cobalt-precorrin 5B + Acetaldehyde (R07772, EC 3.7.1.12). Catalysed by cobalt-precorrin 5A hydrolase: M911_06945.
Step 8: Cobalt-precorrin 5B => Cobalt-precorrin 6. Cobalt-precorrin 5B + S-Adenosyl-L-methionine <=> Cobalt-precorrin 6 + S-Adenosyl-L-homocysteine (R07773, EC 2.1.1.195). Catalysed by cobalt-precorrin-5B (C1)-methyltransferase: M911_00255.

This pathway is Biosynthesis of cofactors - Ectothiorhodospira haloalkaliphila.
KEGG pathway hhc01240
Class: Pathway map
